Path2Models BMID000000140714: Bisphenol degradation
Organism: Pseudomonas syringae pv. syringae (strain B728a)
1 reaction and 1 gene.
The model assigns no subsystems; reactions are grouped by the KEGG pathway of their KEGG reaction, so a group may be only a fragment of its pathway. Arrows are two-way because the pipeline did not curate directions.

- H(+) + NADH(2-) + 4'-hydroxyacetophenone ⇌ 4-(1-hydroxyethyl)phenol + NAD(+) in the intracellular. R06891 (EC 1.1.1.-), encoded by Psyr_2742.